Reactions with no subsystem in an organism or community that the file does not name (part 5 of 7)
Subsystem of agita_genomic (mishakula-group/Dechloromonas_agitata_GSM), a genome-scale metabolic model of an organism or community that the file does not name. It holds 105 reactions and 125 genes.

3. Ferrocytochrome-c:oxygen oxidoreductase (agitata_rxn00058_agitata_c0_agitata_c), EC 1.9.3.1
   4 Cytochrome c2+0 + 4 H+0 + O20 => 4 Cytochrome c3+0 + 2 H2O0  (agitata_c)
   Genes: agitata_NZ_KI912532_1_220454_219897 and agitata_NZ_KI912532_1_221964_220603 Closed in the default model.

4. phosphoribosylaminoimidazole carboxylase (ATP-dependent) (agitata_rxn10053_agitata_c0_agitata_c), EC 6.3.4.18
   ATP0 [agitata_c] + CO20 [agitata_c] + AIR0 [agitata_c] + H2O0 [agitata_c] + 0.01 agitata_rxn10053_agitata_c0_agitata_c upper bound [fraction_reaction] => 5'-Phosphoribosyl-4arboxy-5-aminoimidazole0 [agitata_c] + ADP0 [agitata_c] + 2 H+0 [agitata_c] + Phosphate0 [agitata_c]
   Genes: agitata_NZ_KI912532_1_444588_443518

5. Itaconate:CoA ligase (IDP-forming) (agitata_rxn01733_agitata_c0_agitata_c), EC 6.2.1.4
   CoA0 [agitata_c] + H+0 [agitata_c] + Itaconate0 [agitata_c] + ITP0 [agitata_c] + 0.01 agitata_rxn01733_agitata_c0_agitata_c upper bound [fraction_reaction] <=> IDP0 [agitata_c] + Itaconyl-CoA0 [agitata_c] + Phosphate0 [agitata_c] + 0.01 agitata_rxn01733_agitata_c0_agitata_c lower bound [fraction_reaction]
   Genes: agitata_NZ_KI912532_1_1792599_1793756 and agitata_NZ_KI912532_1_1793771_1794661
   KEGG R02406; MetaNetX MNXR107487

6. pyruvate ferredoxin oxidoreductase (agitata_rxn05938_agitata_c0_agitata_c)
   Acetyl-CoA0 [agitata_c] + CO20 [agitata_c] + 2 Reducedferredoxin0 [agitata_c] + H+0 [agitata_c] + 0.01 agitata_rxn05938_agitata_c0_agitata_c upper bound [fraction_reaction] <=> CoA0 [agitata_c] + 2 Oxidizedferredoxin0 [agitata_c] + Pyruvate0 [agitata_c] + 0.01 agitata_rxn05938_agitata_c0_agitata_c lower bound [fraction_reaction]

7. fatty-acid-CoA ligase (decanoate transport via vectoral Co-A coupling) (agitata_rxn08448_c0), EC 6.2.1.3
   ATP0 [agitata_c] + CoA0 [agitata_c] + Decanoate0 [agitata_e] + H+0 [agitata_e] + 0.01 agitata_rxn08448_c0 upper bound [fraction_reaction] => AMP0 [agitata_c] + Decanoyl-CoA0 [agitata_c] + 2 H+0 [agitata_c] + PPi0 [agitata_c]
   Genes: agitata_NZ_KI912532_1_2278586_2280244 or agitata_NZ_KI912532_1_615450_613840

8. fatty-acid--CoA ligase (Iso-C16:1) (agitata_rxn10019_agitata_c0_agitata_c), EC 6.2.1.3
   ATP0 [agitata_c] + CoA0 [agitata_c] + Fatty acid (Iso-C160 [agitata_c] + 0.01 agitata_rxn10019_agitata_c0_agitata_c upper bound [fraction_reaction] <=> AMP0 [agitata_c] + Iso-C160 [agitata_c] + H+0 [agitata_c] + PPi0 [agitata_c] + 0.01 agitata_rxn10019_agitata_c0_agitata_c lower bound [fraction_reaction]
   Genes: agitata_NZ_KI912532_1_2278586_2280244 or agitata_NZ_KI912532_1_615450_613840

9. fatty-acid--CoA ligase (anteiso-C17:1) (agitata_rxn10020_agitata_c0_agitata_c), EC 6.2.1.3
   ATP0 [agitata_c] + CoA0 [agitata_c] + Fatty acid (Anteiso-C170 [agitata_c] + 0.01 agitata_rxn10020_agitata_c0_agitata_c upper bound [fraction_reaction] <=> AMP0 [agitata_c] + Anteiso-C170 [agitata_c] + H+0 [agitata_c] + PPi0 [agitata_c] + 0.01 agitata_rxn10020_agitata_c0_agitata_c lower bound [fraction_reaction]
   Genes: agitata_NZ_KI912532_1_2278586_2280244 or agitata_NZ_KI912532_1_615450_613840

10. fatty-acid--CoA ligase (Iso-C17:1) (agitata_rxn10021_agitata_c0_agitata_c), EC 6.2.1.3
   ATP0 [agitata_c] + CoA0 [agitata_c] + Fatty acid (Iso-C170 [agitata_c] + 0.01 agitata_rxn10021_agitata_c0_agitata_c upper bound [fraction_reaction] <=> AMP0 [agitata_c] + Iso-C170 [agitata_c] + H+0 [agitata_c] + PPi0 [agitata_c] + 0.01 agitata_rxn10021_agitata_c0_agitata_c lower bound [fraction_reaction]
   Genes: agitata_NZ_KI912532_1_2278586_2280244 or agitata_NZ_KI912532_1_615450_613840

11. TMDSf (agitata_rxn11007_agitata_c0_agitata_c), EC 2.1.1.45
   dUMP0 [agitata_c] + FMNH20 [agitata_c] + 5-10-Methylenetetrahydrofolate0 [agitata_c] + 0.01 agitata_rxn11007_agitata_c0_agitata_c upper bound [fraction_reaction] <=> dTMP0 [agitata_c] + FMN0 [agitata_c] + H+0 [agitata_c] + Tetrahydrofolate0 [agitata_c] + 0.01 agitata_rxn11007_agitata_c0_agitata_c lower bound [fraction_reaction]
   Genes: agitata_NZ_KI912532_1_1518972_1518181

12. 2-oxoglutarate synthase (agitata_rxn31312_agitata_c0_agitata_c), EC 1.2.7.3, 1.2.7.9
   CO20 + 2 Reducedferredoxin0 + H+0 + Succinyl-CoA0 => 2-Oxoglutarate0 + CoA0 + 2 Oxidizedferredoxin0  (agitata_c) Closed in the default model.

13. fatty-acid-CoA ligase (dodecanoate transport via vectoral Co-A coupling) (agitata_rxn08449_c0), EC 6.2.1.3
   ATP0 [agitata_c] + CoA0 [agitata_c] + ddca0 [agitata_e] + H+0 [agitata_e] + 0.01 agitata_rxn08449_c0 upper bound [fraction_reaction] => AMP0 [agitata_c] + Lauroyl-CoA0 [agitata_c] + 2 H+0 [agitata_c] + PPi0 [agitata_c]
   Genes: agitata_NZ_KI912532_1_2278586_2280244 or agitata_NZ_KI912532_1_615450_613840

14. Coenzyme B:coenzyme M:methanophenazine oxidoreductase (chemiosmosis) (agitata_rxn90058_c0), EC 1.8.98.1
   CoM-S-S-CoB0 [agitata_c] + Dihydromethanophenazine0 [agitata_c] + 3 H+0 [agitata_c] + 0.01 agitata_rxn90058_c0 upper bound [fraction_reaction] <=> HTP0 [agitata_c] + CoM0 [agitata_c] + Methanophenazine0 [agitata_c] + 2 H+0 [agitata_e] + 0.01 agitata_rxn90058_c0 lower bound [fraction_reaction]
   Genes: agitata_NZ_KI912532_1_3388862_3389317

15. fatty-acid-CoA ligase (tetradecanoate transport via vectoral Co-A coupling) (agitata_rxn08450_c0), EC 6.2.1.3
   ATP0 [agitata_c] + CoA0 [agitata_c] + Myristic acid0 [agitata_e] + H+0 [agitata_e] + 0.01 agitata_rxn08450_c0 upper bound [fraction_reaction] => AMP0 [agitata_c] + 2 H+0 [agitata_c] + PPi0 [agitata_c] + Myristoyl-CoA0 [agitata_c]
   Genes: agitata_NZ_KI912532_1_2278586_2280244 or agitata_NZ_KI912532_1_615450_613840

16. b-ketoacyl synthetase (Iso-C17:0) (agitata_rxn05275_agitata_c0_agitata_c)
   17 H+0 [agitata_c] + Isovaleryl-CoA0 [agitata_c] + 6 Malonyl-CoA0 [agitata_c] + 12 NADPH0 [agitata_c] + 0.01 agitata_rxn05275_agitata_c0_agitata_c upper bound [fraction_reaction] => 6 CO20 [agitata_c] + 7 CoA0 [agitata_c] + fa110 [agitata_c] + 5 H2O0 [agitata_c] + 12 NADP0 [agitata_c]

17. fatty-acyl-ACP synthase (n-C18:0ACP), mitochondrial (agitata_rxn09428_agitata_c0_agitata_c)
   Palmitoyl-ACP0 [agitata_c] + 3 H+0 [agitata_c] + Malonyl-acylarrierprotein-0 [agitata_c] + 2 NADPH0 [agitata_c] + 0.01 agitata_rxn09428_agitata_c0_agitata_c upper bound [fraction_reaction] <=> ACP0 [agitata_c] + CO20 [agitata_c] + Octadecanoyl-ACP0 [agitata_c] + H2O0 [agitata_c] + 2 NADP0 [agitata_c] + 0.01 agitata_rxn09428_agitata_c0_agitata_c lower bound [fraction_reaction]

18. Na+/K+-exchanging ATPase (agitata_rxn10578_c0)
   ATP0 [agitata_c] + H2O0 [agitata_c] + K+0 [agitata_e] + Na+0 [agitata_c] + 0.01 agitata_rxn10578_c0 upper bound [fraction_reaction] => ADP0 [agitata_c] + H+0 [agitata_c] + K+0 [agitata_c] + Na+0 [agitata_e] + Phosphate0 [agitata_c]
   Genes: agitata_NZ_KI912532_1_1499922_1502405 or agitata_NZ_KI912532_1_2659792_2662392 or agitata_NZ_KI912532_1_953380_950846

19. b-ketoacyl synthetase (Anteiso-C17:0) (agitata_rxn05276_agitata_c0_agitata_c)
   2-Methylbutyryl-CoA0 [agitata_c] + 17 H+0 [agitata_c] + 6 Malonyl-CoA0 [agitata_c] + 12 NADPH0 [agitata_c] + 0.01 agitata_rxn05276_agitata_c0_agitata_c upper bound [fraction_reaction] => 6 CO20 [agitata_c] + 7 CoA0 [agitata_c] + fa120 [agitata_c] + 5 H2O0 [agitata_c] + 12 NADP0 [agitata_c]

20. fatty-acid-CoA ligase (tetradecenoate transport via vectoral Co-A coupling) (agitata_rxn08451_c0), EC 6.2.1.3
   ATP0 [agitata_c] + CoA0 [agitata_c] + tetradecenoate0 [agitata_e] + H+0 [agitata_e] + 0.01 agitata_rxn08451_c0 upper bound [fraction_reaction] => AMP0 [agitata_c] + Tetradecenoyl-CoA0 [agitata_c] + H+0 [agitata_c] + PPi0 [agitata_c]
   Genes: agitata_NZ_KI912532_1_2278586_2280244 or agitata_NZ_KI912532_1_615450_613840

21. fatty-acid-CoA ligase (hexadecanoate transport via vectoral Co-A coupling) (agitata_rxn08452_c0), EC 6.2.1.3
   ATP0 [agitata_c] + CoA0 [agitata_c] + H+0 [agitata_e] + Palmitate0 [agitata_e] + 0.01 agitata_rxn08452_c0 upper bound [fraction_reaction] => AMP0 [agitata_c] + 2 H+0 [agitata_c] + Palmitoyl-CoA0 [agitata_c] + PPi0 [agitata_c]
   Genes: agitata_NZ_KI912532_1_2278586_2280244 or agitata_NZ_KI912532_1_615450_613840

22. fatty-acid-CoA ligase (hexadecenoate transport via vectoral Co-A coupling) (agitata_rxn08453_c0), EC 6.2.1.3
   ATP0 [agitata_c] + CoA0 [agitata_c] + hexadecenoate0 [agitata_e] + H+0 [agitata_e] + 0.01 agitata_rxn08453_c0 upper bound [fraction_reaction] => AMP0 [agitata_c] + Hexadecenoyl-CoA0 [agitata_c] + H+0 [agitata_c] + PPi0 [agitata_c]
   Genes: agitata_NZ_KI912532_1_2278586_2280244 or agitata_NZ_KI912532_1_615450_613840

23. fatty-acid-CoA ligase (octadecanoate transport via vectoral Co-A coupling) (agitata_rxn08454_c0), EC 6.2.1.3
   ATP0 [agitata_c] + CoA0 [agitata_c] + H+0 [agitata_e] + ocdca0 [agitata_e] + 0.01 agitata_rxn08454_c0 upper bound [fraction_reaction] => AMP0 [agitata_c] + 2 H+0 [agitata_c] + PPi0 [agitata_c] + strcoa0 [agitata_c]
   Genes: agitata_NZ_KI912532_1_2278586_2280244 or agitata_NZ_KI912532_1_615450_613840

24. fatty-acid-CoA ligase (octadecenoate transport via vectoral Co-A coupling) (agitata_rxn08455_c0), EC 6.2.1.3
   ATP0 [agitata_c] + CoA0 [agitata_c] + octadecenoate0 [agitata_e] + H+0 [agitata_e] + 0.01 agitata_rxn08455_c0 upper bound [fraction_reaction] => AMP0 [agitata_c] + Octadecenoyl-CoA0 [agitata_c] + H+0 [agitata_c] + PPi0 [agitata_c]
   Genes: agitata_NZ_KI912532_1_2278586_2280244 or agitata_NZ_KI912532_1_615450_613840

25. fatty-acid-CoA ligase (hexanoate transport via vectoral Co-A coupling) (agitata_rxn08456_c0), EC 6.2.1.3
   ATP0 [agitata_c] + CoA0 [agitata_c] + H+0 [agitata_e] + Hexanoate0 [agitata_e] + 0.01 agitata_rxn08456_c0 upper bound [fraction_reaction] => AMP0 [agitata_c] + Hexanoyl-CoA0 [agitata_c] + 2 H+0 [agitata_c] + PPi0 [agitata_c]
   Genes: agitata_NZ_KI912532_1_2278586_2280244 or agitata_NZ_KI912532_1_615450_613840

26. fatty-acid-CoA ligase (octanoate transport via vectoral Co-A coupling) (agitata_rxn08457_c0), EC 6.2.1.3
   ATP0 [agitata_c] + CoA0 [agitata_c] + H+0 [agitata_e] + octanoate0 [agitata_e] + 0.01 agitata_rxn08457_c0 upper bound [fraction_reaction] => AMP0 [agitata_c] + 2 H+0 [agitata_c] + Octanoyl-CoA0 [agitata_c] + PPi0 [agitata_c]
   Genes: agitata_NZ_KI912532_1_2278586_2280244 or agitata_NZ_KI912532_1_615450_613840

27. asparaginyl-tRNA synthase (glutamine-hydrolysing) (agitata_rxn90115_agitata_c0_agitata_c), EC 6.3.5.6
   Asp-tRNA(Asn)0 [agitata_c] + ATP0 [agitata_c] + L-Glutamine0 [agitata_c] + 2 H2O0 [agitata_c] + 0.01 agitata_rxn90115_agitata_c0_agitata_c upper bound [fraction_reaction] => ADP0 [agitata_c] + L-Asparagine0 [agitata_c] + L-Glutamate0 [agitata_c] + 2 H+0 [agitata_c] + Phosphate0 [agitata_c] + tRNA(Asn)0 [agitata_c]
   Genes: agitata_NZ_KI912532_1_764199_762754 and agitata_NZ_KI912532_1_766202_764769

28. Butyryl-CoA dehydrogenase (Etf complex) (agitata_rxn90001_agitata_c0_agitata_c), EC 1.3.1.109
   Crotonyl-CoA0 + 2 Oxidizedferredoxin0 + 2 NADH0 => Butyryl-CoA0 + 2 Reducedferredoxin0 + 2 NAD0  (agitata_c)
   Genes: agitata_NZ_KI912532_1_782043_783200 or agitata_NZ_KI912532_1_786535_787662 Closed in the default model.

29. Alditol:NAD+ 1-oxidoreductase (agitata_rxn06252_agitata_c0_agitata_c), EC 1.1.1.21, 1.1.1.139
   Alditol0 + NAD0 => Aldose0 + H+0 + NADH0  (agitata_c)
   Genes: agitata_NZ_KI912532_1_2258826_2259962
   KEGG R02819; MetaNetX MNXR107749 Closed in the default model.

30. 2-iminoacetate synthase (agitata_rxn90017_agitata_c0_agitata_c)
   S-Adenosyl-L-methionine0 [agitata_c] + NADPH0 [agitata_c] + L-Tyrosine0 [agitata_c] + 0.01 agitata_rxn90017_agitata_c0_agitata_c upper bound [fraction_reaction] => p-Cresol0 [agitata_c] + 5'-Deoxyadenosine0 [agitata_c] + Iminoglycine0 [agitata_c] + H+0 [agitata_c] + L-Methionine0 [agitata_c] + NADP0 [agitata_c]

31. ACP1 FMN (mcaps_ACP1_FMN_mcaps_c)
   flavin mononucleotide + H2O => phosphate + riboflavin  (mcaps_c)
   Genes: mcaps_MCA2221 Closed in the default model.

32. BIOMASS_REACTION (mcaps_BIOMASS_Mcapsulatus)
   3e-06 2-dehydro-3-deoxy-6-phosphonato-D-gluconate(3-) [mcaps_c] + 0.006 2-phospho-D-glycerate [mcaps_c] + 0.00015 6-phosphonatooxy-D-gluconate [mcaps_c] + 0.0001 acetyl-CoA(4-) [mcaps_c] + 6e-08 adenosylcobalamin [mcaps_c] + 0.576 L-alanine zwitterion [mcaps_c] + 0.00022 S-adenosyl-L-methionine [mcaps_c] + 0.254 L-argininium(1+) [mcaps_c] + 0.119 L-asparagine zwitterion [mcaps_c] + 0.0698638 Ca(2+) [mcaps_c] + 0.001 citrate [mcaps_c] + 0.214386 Cl(-) [mcaps_c] + 3.15904e-06 Cardiolipin [mcaps_c] + 0.00022 CoA [mcaps_c] + 5.769e-05 Co(2+) [mcaps_c] + 0.002 colipa [mcaps_e] + 0.00186552 Cyclopropaneoctanoic acid 2-hexyl [mcaps_c] + 0.0442589 CTP(3-) [mcaps_c] + 0.00151072 Cu2+ [mcaps_c] + 0.038 Lysteine zwitterion [mcaps_c] + 0.00866366 dATP [mcaps_c] + 0.0157182 dCTP(3-) [mcaps_c] + 0.0144679 dGTP(3-) [mcaps_c] + 0.0128285 hopan-22-ol [mcaps_c] + 0.00882698 dTTP(3-) [mcaps_c] + 0.003 beta-D-fructofuranose 6-phosphate(2-) [mcaps_c] + 0.00022 FAD [mcaps_c] + 0.001 D-fructofuranose 1,6-bisphosphate(4-) [mcaps_c] + 0.0059 Fe(2+) [mcaps_c] + 0.00022 flavin mononucleotide [mcaps_c] + 0.00022 FMNH2 [mcaps_c] + 0.001 fumarate(2-) [mcaps_c] + 0.003 D-glyceraldehyde 3-phosphate [mcaps_c] + 0.002 beta-D-glucose 6-phosphate(2-) [mcaps_c] + 0.249778 D-glucopyranose [mcaps_c] + 0.15 L-glutamine zwitterion [mcaps_c] + 0.519 L-glutamate [mcaps_c] + 0.484 glycine [mcaps_c] + 0.001 D-glycerate [mcaps_c] + 0.00022 glutathione [mcaps_c] + 0.0408467 GTP [mcaps_c] + 0.0155899 palmitate [mcaps_c] + 0.104 L-histidine zwitterion [mcaps_c] + 0.00179858 hpdca [mcaps_c] + 0.242 L-isoleucine zwitterion [mcaps_c] + 0.00016652 myo-inositol [mcaps_c] + 0.176478 K(+) [mcaps_c] + 0.00515564 lanosterol [mcaps_c] + 0.415 L-leucine zwitterion [mcaps_c] + 0.277 L-lysinium(1+) [mcaps_c] + 0.004 (S)-malate [mcaps_c] + 0.13 L-methionine zwitterion [mcaps_c] + 0.123431 Mg(2+) [mcaps_c] + 1.8e-05 Manganese(2+) [mcaps_c] + 0.00106469 nicotinate [mcaps_c] + 0.002 NAD(+) [mcaps_c] + 0.002 NADH(2-) [mcaps_c] + 0.001 NADP(+) [mcaps_c] + 0.001 NADPH [mcaps_c] + 3.4e-05 Nickel [mcaps_c] + 8.548e-05 stearate [mcaps_c] + 0.00014349 Octadecenoate (n-C18:1) [mcaps_c] + 9.37385e-06 Phosphatidylcholine [mcaps_c] + 9.13426e-05 Phosphatidylethanolamin [mcaps_c] + 0.005 phosphoenolpyruvate [mcaps_c] + 0.053 peptido_MC [mcaps_c] + 1.53808e-05 Phosphatidylglycerol [mcaps_c] + 0.185 L-phenylalanine [mcaps_c] + 0.00022 heme b [mcaps_c] + 0.248 L-proline [mcaps_c] + 0.00023422 ptdca [mcaps_c] + 0.015 pyruvate [mcaps_c] + 0.00022 Ubiquinol-8 [mcaps_im] + 0.00019396 riboflavin [mcaps_c] + 0.001 D-ribulose 5-phosphate(2-) [mcaps_c] + 0.246 L-serine [mcaps_c] + 0.0133912 squalene [mcaps_c] + 0.002 succinate(2-) [mcaps_c] + 2.865e-05 Thiamine diphosphate [mcaps_c] + 0.271 L-threonine zwitterion [mcaps_c] + 0.093 L-tryptophan zwitterion [mcaps_c] + 0.0014565 ttdca [mcaps_c] + 0.00017921 ttdcea [mcaps_c] + 0.132 L-tyrosine zwitterion [mcaps_c] + 0.0256077 UTP (3-) [mcaps_c] + 0.36 L-valine zwitterion [mcaps_c] + 0.001 Zinc [mcaps_c] + 0.01 mcaps_BIOMASS_Mcapsulatus upper bound [fraction_reaction] + 0.468 L-aspartate(1-) [mcaps_c] + 23.1119 ATP [mcaps_c] + 17.7758 H2O [mcaps_c] + 0.0391478 Na(+) [mcaps_c] => 0.182825 diphosphate(3-) [mcaps_c] + Biomass [mcaps_medium] + 23.0874 ADP [mcaps_c] + 23.0874 H(+) [mcaps_c] + 22.8874 phosphate [mcaps_c]

33. Alanyl-tRNA synthetase (mcaps_ALATRS_mcaps_c)
   Ala-tRNA(Ala) + AMP + diphosphate(3-) => tRNA(Ala) + L-alanine zwitterion + ATP  (mcaps_c)
   Genes: mcaps_MCA0389 Closed in the default model.

34. Arginyl-tRNA synthetase (mcaps_ARGTRS_mcaps_c)
   Arg-tRNA(Arg) + AMP + diphosphate(3-) => tRNA(Arg) + L-argininium(1+) + ATP  (mcaps_c)
   Genes: mcaps_MCA3089 Closed in the default model.

35. Glycyl-tRNA synthetase (mcaps_GLYTRS_mcaps_c)
   glycyl-tRNA(Gly) + AMP + diphosphate(3-) => tRNA(Gly) + ATP + glycine  (mcaps_c)
   Genes: mcaps_MCA2049 or mcaps_MCA2050 Closed in the default model.

36. Glycine-cleavage complex (mcaps_GCCa_mcaps_c)
   lipoylprotein + glycine + H(+) => S(8)-aminomethyldihydrolipoylprotein + CO(2)  (mcaps_c)
   Genes: mcaps_MCA0348 or mcaps_MCA0349 Closed in the default model.

37. Glycine cleavage complex (mcaps_GCCb_mcaps_c)
   S(8)-aminomethyldihydrolipoylprotein + (6S)-5,6,7,8-tetrahydrofolate => dihydrolipoylprotein + (6R)-5,10-methylenetetrahydrofolate + Ammonium  (mcaps_c)
   Genes: mcaps_MCA0350 or mcaps_MCA1660 Closed in the default model.

38. Glycine-cleavage complex (mcaps_GCCc)
   dihydrolipoylprotein + NAD(+) => H(+) + lipoylprotein + NADH(2-)  (mcaps_c)
   Genes: mcaps_MCA3002 Closed in the default model.

39. ASPO2 (mcaps_ASPO2_mcaps_c)
   Iminoaspartate + 2 H(+) + NADH(2-) => L-aspartate(1-) + NAD(+)  (mcaps_c)
   Genes: mcaps_MCA1472 Closed in the default model.

40. Asparagine synthase (glutamine-hydrolysing) (mcaps_ASNS1_mcaps_c)
   0.01 mcaps_ASNS1_mcaps_c upper bound [fraction_reaction] + L-aspartate(1-) [mcaps_c] + ATP [mcaps_c] + L-glutamine zwitterion [mcaps_c] + H2O [mcaps_c] => AMP [mcaps_c] + L-asparagine zwitterion [mcaps_c] + L-glutamate [mcaps_c] + H(+) [mcaps_c] + diphosphate(3-) [mcaps_c]
   Genes: mcaps_MCA0472 or mcaps_MCA0542 or mcaps_MCA2127 or mcaps_MCA2039 or mcaps_MCA2040

41. TetrahydrofolateL glutamate gamma ligase  ADP forming (mcaps_THFGLUS_mcaps_c)
   ATP + L-glutamate + (6S)-5,6,7,8-tetrahydrofolate => a tetrahydrofolate-glutamate + ADP + H(+) + phosphate  (mcaps_c)
   Genes: mcaps_MCA2492 Closed in the default model.

42. Histidyl-tRNA synthetase (mcaps_HISTRS_mcaps_c)
   L-histidyl-tRNA(His) + AMP + diphosphate(3-) => tRNA(His) + ATP + L-histidine zwitterion  (mcaps_c)
   Genes: mcaps_MCA2889 Closed in the default model.

43. Isoleucyl-tRNA synthetase (mcaps_ILETRS_mcaps_c)
   L-isoleucyl-tRNA(Ile) + AMP + diphosphate(3-) => tRNA(Ile) + ATP + L-isoleucine zwitterion  (mcaps_c)
   Genes: mcaps_MCA2253 Closed in the default model.

44. Leucyl-tRNA synthetase (mcaps_LEUTRS_mcaps_c)
   Leu-tRNA(Leu) + AMP + diphosphate(3-) => tRNA(Leu) + ATP + L-leucine zwitterion  (mcaps_c)
   Genes: mcaps_MCA1453 Closed in the default model.

45. Methionyl-tRNA synthetase (mcaps_METTRS_mcaps_c)
   AMP + Met-tRNA(Met) + diphosphate(3-) => tRNA(Met) + ATP + L-methionine zwitterion  (mcaps_c)
   Genes: mcaps_MCA0016 Closed in the default model.

46. Nucleoside triphosphate pyrophosphorylase (xtp) (mcaps_NTPP11_mcaps_c)
   H(+) + diphosphate(3-) + 5'-xanthylate(2-) => XTP(3-) + H2O  (mcaps_c)
   Genes: mcaps_MCA3023 Closed in the default model.

47. Nucleoside triphosphate pyrophosphorylase (utp) (mcaps_NTPP8_mcaps_c)
   H(+) + diphosphate(3-) + UMP(2-) => H2O + UTP (3-)  (mcaps_c)
   Genes: mcaps_MCA0046 or mcaps_MCA3023 Closed in the default model.

48. CTP synthase (glutamine) (mcaps_CTPS2_mcaps_c)
   0.01 mcaps_CTPS2_mcaps_c upper bound [fraction_reaction] + ATP [mcaps_c] + L-glutamine zwitterion [mcaps_c] + H2O [mcaps_c] + UTP (3-) [mcaps_c] => ADP [mcaps_c] + CTP(3-) [mcaps_c] + L-glutamate [mcaps_c] + 2 H(+) [mcaps_c] + phosphate [mcaps_c]
   Genes: mcaps_MCA2513

49. Nucleoside triphosphate pyrophosphorylase (ctp) (mcaps_NTPP4_mcaps_c)
   CTP(3-) + H2O => CMP + H(+) + diphosphate(3-)  (mcaps_c)
   Genes: mcaps_MCA0046 Closed in the default model.

50. Phenylalanyl-tRNA synthetase (mcaps_PHETRS_mcaps_c)
   L-phenylalanyl-tRNA(Phe) + AMP + diphosphate(3-) => tRNA(Phe) + ATP + L-phenylalanine  (mcaps_c)
   Genes: mcaps_MCA0697 or mcaps_MCA0698 Closed in the default model.

51. Phosphopantothenate-cysteine ligase (mcaps_PPNCL2_mcaps_c)
   0.01 mcaps_PPNCL2_mcaps_c upper bound [fraction_reaction] + (R)-4'-phosphopantothenate [mcaps_c] + CTP(3-) [mcaps_c] + Lysteine zwitterion [mcaps_c] <=> 0.01 mcaps_PPNCL2_mcaps_c lower bound [fraction_reaction] + N-[(R)-4-phosphonatopantothenoyl]-Lysteinate [mcaps_c] + CMP [mcaps_c] + H(+) [mcaps_c] + diphosphate(3-) [mcaps_c]
   Genes: mcaps_MCA2784

52. Seryl-tRNA synthetase (mcaps_SERTRS_mcaps_c)
   L-seryl-tRNA(Ser) + AMP + diphosphate(3-) => tRNA(Ser) + ATP + L-serine  (mcaps_c)
   Genes: mcaps_MCA1971 Closed in the default model.

53. Threonyl-tRNA synthetase (mcaps_THRTRS_mcaps_c)
   L-threonyl-tRNA(Thr) + AMP + diphosphate(3-) => tRNA(Thr) + ATP + L-threonine zwitterion  (mcaps_c)
   Genes: mcaps_MCA0693 Closed in the default model.

54. Tryptophanyl-tRNA synthetase (mcaps_TRPTRS_mcaps_c)
   L-tryptophyl-tRNA(Trp) + AMP + diphosphate(3-) => tRNA(Trp) + ATP + L-tryptophan zwitterion  (mcaps_c)
   Genes: mcaps_MCA2526 Closed in the default model.

55. Valyl-tRNA synthetase (mcaps_VALTRS_mcaps_c)
   L-valyl-tRNA(Val) + AMP + diphosphate(3-) => tRNA(Val) + ATP + L-valine zwitterion  (mcaps_c)
   Genes: mcaps_MCA2097 Closed in the default model.

56. Aspartyl-tRNA synthetase (mcaps_ASPTRS_mcaps_c)
   tRNA(Asp) + L-aspartate(1-) + ATP => AMP + L-aspartyl-tRNA(Asn) + diphosphate(3-)  (mcaps_c)
   Genes: mcaps_MCA1776 Closed in the default model.

57. Aspartyl-tRNA(Asn) amidotransferase (mcaps_ASNTRAT_mcaps_c)
   L-aspartyl-tRNA(Asn) + ATP + L-glutamine zwitterion + H2O => Asn-tRNA(Asn) + ADP + L-glutamate + 2 H(+) + phosphate  (mcaps_c)
   Genes: mcaps_MCA0097 or mcaps_MCA0098 or mcaps_MCA0099 Closed in the default model.

58. 2-Oxogluterate dehydrogenase (mcaps_AKGDH_mcaps_c)
   2-oxoglutarate + CoA + NAD(+) => succinyl-CoA(5-) + CO(2) + NADH(2-)  (mcaps_c)
   Genes: mcaps_MCA1952 and mcaps_MCA1953 Closed in the default model.

59. 8-amino-7-oxononanoate synthase (mcaps_AOXSr2_mcaps_c)
   8-amino-7-oxononanoic acid zwitterion + holo-[acylarrier protein] + CO(2) => Pimelyl-[acylarrier protein] + L-alanine zwitterion  (mcaps_c)
   Genes: mcaps_MCA1126 Closed in the default model.

60. 2-oxoglutarate synthase (rev) (mcaps_OOR3r_mcaps_c)
   CO(2) + reduced ferredoxin + succinyl-CoA(5-) => 2-oxoglutarate + CoA + oxidized ferredoxin + H(+)  (mcaps_c)
   Genes: mcaps_MCA1952 and mcaps_MCA1953 Closed in the default model.

61. L hydroxyproline reductase  NAD (mcaps_HPROa_mcaps_c)
   1-pyrroline-3-hydroxy-5arboxylate + 2 H(+) + NADH(2-) => trans-4-hydroxy-L-proline zwitterion + NAD(+)  (mcaps_c)
   Genes: mcaps_MCA1535 Closed in the default model.

62. NAD+-linked formaldehyde dehydrogenase (mcaps_ALDD1_mcaps_c)
   formaldehyde + H2O + NAD(+) => formate + 2 H(+) + NADH(2-)  (mcaps_c) Closed in the default model.

63. P5CRx (mcaps_P5CRx_mcaps_c)
   (S)-1-pyrroline-5arboxylate + 2 H(+) + NADH(2-) => NAD(+) + L-proline  (mcaps_c)
   Genes: mcaps_MCA1535 Closed in the default model.

64. soluble Methane Monooxygenase (mcaps_SMMOi_mcaps_c)
   methane + H(+) + NADH(2-) + dioxygen => H2O + methanol + NAD(+)  (mcaps_c)
   Genes: mcaps_MCA1194 and mcaps_MCA1195 and mcaps_MCA1198 and mcaps_MCA1196 and mcaps_MCA1200 and mcaps_MCA1202 and mcaps_MCA1205 Closed in the default model.

65. Acyl-carrier protein synthase (mcaps_ACPS1_mcaps_c)
   apo-[acylarrier protein] + CoA => adenosine 3',5'-bisphosphate + holo-[acylarrier protein] + H(+)  (mcaps_c)
   Genes: mcaps_MCA1522 Closed in the default model.

66. Adenine phosphoribosyltransferase (mcaps_ADPT_mcaps_c)
   5-phosphoribosyl diphosphate + adenine => AMP + diphosphate(3-)  (mcaps_c)
   Genes: mcaps_MCA0816 Closed in the default model.

67. L-aspartate oxidase (mcaps_ASPO2y_mcaps_c)
   2 H(+) + Iminoaspartate + NADPH => L-aspartate(1-) + NADP(+)  (mcaps_c)
   Genes: mcaps_MCA1472 Closed in the default model.

68. Cysteine synthase, thioredoxin (mcaps_CYSS_trdrd_mcaps_c)
   thioredoxin + O-acetyl-L-serine zwitterion + trioxidosulfanidosulfate(1-) => HSO(3)(-) + thioredoxin disulfide + acetate + Lysteine zwitterion + H(+)  (mcaps_c)
   Genes: mcaps_MCA1022 or mcaps_MCA1899 Closed in the default model.

69. Cysteinyl-tRNA synthetase (mcaps_CYSTRS_mcaps_c)
   tRNA(Cys) + ATP + Lysteine zwitterion => Lysteinyl-tRNA(Cys) + AMP + diphosphate(3-)  (mcaps_c)
   Genes: mcaps_MCA0509 Closed in the default model.

70. Thiazole phosphate synthesis (mcaps_THZPSN_mcaps_c)
   0.01 mcaps_THZPSN_mcaps_c upper bound [fraction_reaction] + ATP [mcaps_c] + Lysteine zwitterion [mcaps_c] + 1-deoxy-D-xylulose 5-phosphate(2-) [mcaps_c] + L-tyrosine zwitterion [mcaps_c] => 4-methyl-5-(2-phosphonatooxyethyl)thiazole(2-) [mcaps_c] + 4-Hydroxy-benzyl alcohol [mcaps_c] + L-alanine zwitterion [mcaps_c] + AMP [mcaps_c] + CO(2) [mcaps_c] + H2O [mcaps_c] + H(+) [mcaps_c] + diphosphate(3-) [mcaps_c]
   Genes: mcaps_MCA0212 or mcaps_MCA0247 or mcaps_MCA0989 or mcaps_MCA2884

71. DNA (cytosine-5-)-methyltransferase (mcaps_DMT_mcaps_c)
   a DNA 5-methylcytosine + S-adenosyl-L-homocysteine + H(+) => DNA-Cytosines + S-adenosyl-L-methionine  (mcaps_c)
   Genes: mcaps_MCA1616 Closed in the default model.

72. Phosphomethylpyrimidine synthase (mcaps_PMPSi_mcaps_c)
   0.01 mcaps_PMPSi_mcaps_c upper bound [fraction_reaction] + 5-amino-1-(5-phosphonato-D-ribosyl)imidazol-3-ium [mcaps_c] + S-adenosyl-L-methionine [mcaps_c] => 4-amino-2-methyl-5-phosphonatomethylpyrimidine(2-) [mcaps_c] + carbon monoxide(1+) [mcaps_c] + 5'-deoxyadenosine [mcaps_c] + formate [mcaps_c] + 2 H(+) [mcaps_c] + L-methionine zwitterion [mcaps_c]
   Genes: mcaps_MCA2710

73. DUTP diphosphatase (mcaps_DUTPDP_mcaps_c)
   dUTP(3-) + H2O => dUMP + H(+) + diphosphate(3-)  (mcaps_c)
   Genes: mcaps_MCA2783 or mcaps_MCA3023 Closed in the default model.

74. Methionyl-tRNA formyltransferase (mcaps_FMETTRS_mcaps_c)
   N-formylmethionyl-tRNA(fMet) + H(+) + (6S)-5,6,7,8-tetrahydrofolate => Met-tRNA(Met) + 10-formyltetrahydrofolate(2-)  (mcaps_c)
   Genes: mcaps_MCA2844 Closed in the default model.

75. GLNTRAT (mcaps_GLNTRAT_mcaps_c)
   L-glutamyl-tRNA(Glu) + ATP + L-glutamine zwitterion + H2O => Gln-tRNA(Gln) + ADP + L-glutamate + H(+) + phosphate  (mcaps_c)
   Genes: mcaps_MCA0097 or mcaps_MCA0098 or mcaps_MCA0099 Closed in the default model.

76. Guanine phosphoribosyltransferase (mcaps_GUAPRT_mcaps_c)
   guanine + 5-phosphoribosyl diphosphate => GMP(3-) + diphosphate(3-)  (mcaps_c)
   Genes: mcaps_MCA1985 or mcaps_MCA0816 Closed in the default model.

77. L hydroxyproline reductase  NADP (mcaps_HPROb_mcaps_c)
   1-pyrroline-3-hydroxy-5arboxylate + 2 H(+) + NADPH => trans-4-hydroxy-L-proline zwitterion + NADP(+)  (mcaps_c)
   Genes: mcaps_MCA1535 Closed in the default model.

78. Hypoxanthine phosphoribosyltransferase (Hypoxanthine) (mcaps_HXPRT_mcaps_c)
   hypoxanthine + 5-phosphoribosyl diphosphate => IMP(2-) + diphosphate(3-)  (mcaps_c)
   Genes: mcaps_MCA1985 Closed in the default model.

79. Lysyl-tRNA synthetase (mcaps_LYSTRS_mcaps_c)
   polynucleotide + ATP + L-lysinium(1+) => L-lysyl-tRNA(Lys) + AMP + diphosphate(3-)  (mcaps_c)
   Genes: mcaps_MCA0301 or mcaps_MCA1319 Closed in the default model.

80. NAPRTase (mcaps_NAPRT_mcaps_c)
   H(+) + nicotinate + 5-phosphoribosyl diphosphate => nicotinate beta-D-ribonucleotide + diphosphate(3-)  (mcaps_c)
   Genes: mcaps_MCA2760 Closed in the default model.

81. Nucleoside triphosphate pyrophosphorylase (dgtp) (mcaps_NTPP1_mcaps_c)
   dGTP(3-) + H2O => dGMP(2-) + H(+) + diphosphate(3-)  (mcaps_c)
   Genes: mcaps_MCA3023 Closed in the default model.

82. Nucleoside triphosphate pyrophosphorylase (itp) (mcaps_NTPP9_mcaps_c)
   H2O + ITP(3-) => H(+) + IMP(2-) + diphosphate(3-)  (mcaps_c)
   Genes: mcaps_MCA0046 or mcaps_MCA3023 Closed in the default model.

83. Pyruvate dehydrogenase (acetyl-transferring) (mcaps_PDHam1hi_mcaps_c)
   H(+) + pyruvate + Thiamine diphosphate => 2-Hydroxyethyl-ThPP + CO(2)  (mcaps_c)
   Genes: mcaps_MCA3000 or mcaps_MCA1837 or mcaps_MCA2270 or mcaps_MCA2271 or mcaps_MCA3001 or mcaps_MCA3002 Closed in the default model.

84. Sirohydrochlorin ferrochelatase (mcaps_SHCHF_mcaps_c)
   Fe(2+) + sirohydrochlorin => siroheme + 3 H(+)  (mcaps_c)
   Genes: mcaps_MCA2089 Closed in the default model.

85. Uracil phosphoribosyltransferase (mcaps_UPPRT_mcaps_c)
   5-phosphoribosyl diphosphate + uracil => diphosphate(3-) + UMP(2-)  (mcaps_c)
   Genes: mcaps_MCA2334 Closed in the default model.

86. Xanthine phosphoribosyltransferase (mcaps_XPPT_mcaps_c)
   9H-xanthine + 5-phosphoribosyl diphosphate => diphosphate(3-) + 5'-xanthylate(2-)  (mcaps_c)
   Genes: mcaps_MCA1985 Closed in the default model.

87. GMP synthase (mcaps_GMPS2_mcaps_c)
   5'-xanthylate(2-) [mcaps_c] + 0.01 mcaps_GMPS2_mcaps_c upper bound [fraction_reaction] + ATP [mcaps_c] + L-glutamine zwitterion [mcaps_c] + H2O [mcaps_c] => AMP [mcaps_c] + L-glutamate [mcaps_c] + GMP(3-) [mcaps_c] + 2 H(+) [mcaps_c] + diphosphate(3-) [mcaps_c]
   Genes: mcaps_MCA0290

88. Nitric oxide reductase (cytochrome c) (mcaps_NORZ2pp)
   2 ferrocytochrome c + 2 H(+) + 2 nitric oxide => 2 ferricytochrome c + H2O + dinitrogen oxide  (mcaps_p)
   Genes: mcaps_MCA2400 or mcaps_MCA2401 Closed in the default model.